Cardiolipin Biosynthesis CL(20:5(5Z,8Z,11Z,14Z,17Z)/16:1(9Z)/18:4(6Z,9Z,12Z,15Z)/18:0) (SMP0689339)

Organism: Rattus norvegicus
Category: Metabolite Pathway / Metabolic
Propagated by homology from SM

Description:
Cardiolipin (CL) is an important component of the inner mitochondrial membrane where it constitutes about 20% of the total lipid composition. It is essential for the optimal function of numerous enzymes that are involved in mitochondrial energy metabolism (Wikipedia). Cardiolipin biosynthesis occurs mainly in the mitochondria, but there also exists an alternative synthesis route for CDP-diacylglycerol that takes place in the endoplasmic reticulum. This second route may supplement this pathway. All membrane-localized enzymes are coloured dark green in the image. First, dihydroxyacetone phosphate (or glycerone phosphate) from glycolysis is used by the cytosolic enzyme glycerol-3-phosphate dehydrogenase [NAD(+)] to synthesize sn-glycerol 3-phosphate. Second, the mitochondrial outer membrane enzyme glycerol-3-phosphate acyltransferase esterifies an acyl-group to the sn-1 position of sn-glycerol 3-phosphate to form 1-acyl-sn-glycerol 3-phosphate (lysophosphatidic acid or LPA). Third, the enzyme 1-acyl-sn-glycerol-3-phosphate acyltransferase converts LPA into phosphatidic acid (PA or 1,2-diacyl-sn-glycerol 3-phosphate) by esterifying an acyl-group to the sn-2 position of the glycerol backbone. PA is then transferred to the inner mitochondrial membrane to continue cardiolipin synthesis. Fourth, magnesium-dependent phosphatidate cytidylyltransferase catalyzes the conversion of PA into CDP-diacylglycerol. Fifth, CDP-diacylglycerol--glycerol-3-phosphate 3-phosphatidyltransferase synthesizes phosphatidylglycerophosphate (PGP). Sixth, phosphatidylglycerophosphatase and protein-tyrosine phosphatase dephosphorylates PGP to form phosphatidylglycerol (PG). Last, cardiolipin synthase catalyzes the synthesis of cardiolipin by transferring a phosphatidyl group from a second CDP-diacylglycerol to PG. It requires a divalent metal cation cofactor.

References:
PMID 15057822, PMID 22673903, PMID 15489334, PMID 15632090